Cardiolipin Biosynthesis CL(8:0/14:0/i-16:0/i-18:0) (SMP0674744)

Organism: Rattus norvegicus
Category: Metabolite Pathway / Metabolic
Propagated by homology from SMP0230429

Description:
Cardiolipin (CL) is an important component of the inner mitochondrial membrane where it constitutes about 20% of the total lipid composition. It is essential for the optimal function of numerous enzymes that are involved in mitochondrial energy metabolism (Wikipedia). Cardiolipin biosynthesis occurs mainly in the mitochondria, but there also exists an alternative synthesis route for CDP-diacylglycerol that takes place in the endoplasmic reticulum. This second route may supplement this pathway. All membrane-localized enzymes are coloured dark green in the image. First, dihydroxyacetone phosphate (or glycerone phosphate) from glycolysis is used by the cytosolic enzyme glycerol-3-phosphate dehydrogenase [NAD(+)] to synthesize sn-glycerol 3-phosphate. Second, the mitochondrial outer membrane enzyme glycerol-3-phosphate acyltransferase esterifies an acyl-group to the sn-1 position of sn-glycerol 3-phosphate to form 1-acyl-sn-glycerol 3-phosphate (lysophosphatidic acid or LPA). Third, the enzyme 1-acyl-sn-glycerol-3-phosphate acyltransferase converts LPA into phosphatidic acid (PA or 1,2-diacyl-sn-glycerol 3-phosphate) by esterifying an acyl-group to the sn-2 position of the glycerol backbone. PA is then transferred to the inner mitochondrial membrane to continue cardiolipin synthesis. Fourth, magnesium-dependent phosphatidate cytidylyltransferase catalyzes the conversion of PA into CDP-diacylglycerol. Fifth, CDP-diacylglycerol--glycerol-3-phosphate 3-phosphatidyltransferase synthesizes phosphatidylglycerophosphate (PGP). Sixth, phosphatidylglycerophosphatase and protein-tyrosine phosphatase dephosphorylates PGP to form phosphatidylglycerol (PG). Last, cardiolipin synthase catalyzes the synthesis of cardiolipin by transferring a phosphatidyl group from a second CDP-diacylglycerol to PG. It requires a divalent metal cation cofactor.

References:
PMID 15057822, PMID 22673903, PMID 15489334, PMID 15632090